A KEGG organism pathway
Organism: Acinetobacter baumannii BJAB0868 (Prokaryotes > Bacteria > other Gammaproteobacteria > Acinetobacter)
The steps and any description are KEGG's general ones. This genome's genes are matched to them by orthology.
Only part of this genome's gene assignments is listed here. (part 2 of 2)

Further reactions:
  (S)-4-Amino-5-oxopentanoate <=> 5-Aminolevulinate. 5-Aminolevulinate <=> (S)-4-Amino-5-oxopentanoate (R02272, EC 5.4.3.8). Catalysed by glutamate-1-semialdehyde 2,1-aminomutase: BJAB0868_02710.
  5-Aminolevulinate <=> Porphobilinogen. 2 5-Aminolevulinate <=> Porphobilinogen + 2 H2O (R00036, EC 4.2.1.24). Catalysed by porphobilinogen synthase: BJAB0868_00916.
  Porphobilinogen <=> Hydroxymethylbilane. 4 Porphobilinogen + H2O <=> Hydroxymethylbilane + 4 Ammonia (R00084, EC 2.5.1.61). Catalysed by hydroxymethylbilane synthase: BJAB0868_00331.
  Hydroxymethylbilane <=> Uroporphyrinogen III. Hydroxymethylbilane <=> Uroporphyrinogen III + H2O (R03165, EC 4.2.1.75). Catalysed by uroporphyrinogen-III synthase: BJAB0868_00332.
  Uroporphyrinogen III <=> Precorrin 2. 2 S-Adenosyl-L-methionine + Uroporphyrinogen III <=> 2 S-Adenosyl-L-homocysteine + Precorrin 2 (R03194, EC 2.1.1.107). Catalysed by uroporphyrin-III C-methyltransferase / precorrin-2 dehydrogenase / sirohydrochlorin ferrochelatase: BJAB0868_02944.
  Precorrin 2 <=> Sirohydrochlorin. Precorrin 2 + NAD+ <=> Sirohydrochlorin + NADH + H+ (R03947, EC 1.3.1.76). Catalysed by uroporphyrin-III C-methyltransferase / precorrin-2 dehydrogenase / sirohydrochlorin ferrochelatase: BJAB0868_02944.
  Isocitrate <=> Glyoxylate. Isocitrate <=> Succinate + Glyoxylate (R00479, EC 4.1.3.1). Catalysed by isocitrate/methylisocitrate lyase: BJAB0868_01122.
  3-Phospho-D-glycerate <=> 3-Phosphonooxypyruvate. 3-Phospho-D-glycerate + NAD+ <=> 3-Phosphonooxypyruvate + NADH + H+ (R01513, EC 1.1.1.95). Catalysed by D-3-phosphoglycerate dehydrogenase / 2-oxoglutarate reductase: BJAB0868_02033, BJAB0868_03399.
  D-Glyceraldehyde 3-phosphate <=> 3-Phospho-D-glycerate. D-Glyceraldehyde 3-phosphate + NADP+ + H2O <=> 3-Phospho-D-glycerate + NADPH + H+ (R01058, EC 1.2.1.9). Catalysed by glyceraldehyde-3-phosphate dehydrogenase (NADP+): BJAB0868_00547.
  D-Ribose 5-phosphate <=> 5-Phospho-alpha-D-ribose 1-diphosphate. ATP + D-Ribose 5-phosphate <=> AMP + 5-Phospho-alpha-D-ribose 1-diphosphate (R01049, EC 2.7.6.1). Catalysed by ribose-phosphate pyrophosphokinase: BJAB0868_00846, BJAB0868_02006.
  L-Serine <=> O-Acetyl-L-serine. L-Serine + Acetyl-CoA <=> O-Acetyl-L-serine + CoA (R00586, EC 2.3.1.30). Catalysed by serine O-acetyltransferase: BJAB0868_01561, BJAB0868_01617.
  Hydrogen sulfide + O-Acetyl-L-serine <=> Acetate + L-Cysteine. O-Acetyl-L-serine + Hydrogen sulfide <=> L-Cysteine + Acetate (R00897, EC 2.5.1.47). Catalysed by cysteine synthase: BJAB0868_00217.
  L-Serine <=> 5,10-Methylenetetrahydromethanopterin. L-Serine + 5,6,7,8-Tetrahydromethanopterin <=> 5,10-Methylenetetrahydromethanopterin + Glycine + H2O (R09099, EC 2.1.2.1). Catalysed by glycine hydroxymethyltransferase: BJAB0868_02546.
  2-Phospho-D-glycerate <=> 3-Phospho-D-glycerate (R01518, EC 5.4.2.12). Catalysed by 2,3-bisphosphoglycerate-independent phosphoglycerate mutase: BJAB0868_00302.
  alpha-D-Glucose 6-phosphate <=> beta-D-Fructose 6-phosphate (R02740, EC 5.3.1.9). Catalysed by glucose-6-phosphate isomerase: BJAB0868_00108.
  Toluate <=> cis-1,2-Dihydroxy-4-methylcyclohexa-3,5-diene-1-carboxylate. Toluate + Oxygen + NADPH + H+ <=> cis-1,2-Dihydroxy-4-methylcyclohexa-3,5-diene-1-carboxylate + NADP+ (R05291, EC 1.14.12.-). Catalysed by benzoate/toluate 1,2-dioxygenase subunit alpha: BJAB0868_01310; benzoate/toluate 1,2-dioxygenase subunit beta: BJAB0868_01309.
  cis-1,2-Dihydroxy-4-methylcyclohexa-3,5-diene-1-carboxylate <=> 4-Methylcatechol. cis-1,2-Dihydroxy-4-methylcyclohexa-3,5-diene-1-carboxylate + NADP+ <=> 4-Methylcatechol + CO2 + NADPH + H+ (R05293, EC 1.3.1.67). Catalysed by dihydroxycyclohexadiene carboxylate dehydrogenase: BJAB0868_01307.
  4-Maleylacetoacetate <=> 4-Fumarylacetoacetate (R03181, EC 5.2.1.2). Catalysed by maleylacetoacetate isomerase: BJAB0868_03660.
  3,4-Dihydroxybenzoate <=> 3-Carboxy-cis,cis-muconate. 3,4-Dihydroxybenzoate + Oxygen <=> 3-Carboxy-cis,cis-muconate (R01631, EC 1.13.11.3). Catalysed by protocatechuate 3,4-dioxygenase, alpha subunit: BJAB0868_02133; protocatechuate 3,4-dioxygenase, beta subunit: BJAB0868_02134.
  4-Hydroxybenzoate <=> 3,4-Dihydroxybenzoate. 4-Hydroxybenzoate + Oxygen + NADPH + H+ <=> 3,4-Dihydroxybenzoate + NADP+ + H2O (R01298, EC 1.14.13.2). Catalysed by p-hydroxybenzoate 3-monooxygenase: BJAB0868_01488.
  Benzoate <=> (1R,6S)-1,6-Dihydroxycyclohexa-2,4-diene-1-carboxylate. Benzoate + NADPH + H+ + Oxygen <=> (1R,6S)-1,6-Dihydroxycyclohexa-2,4-diene-1-carboxylate + NADP+ (R05622, EC 1.14.12.10). Catalysed by benzoate/toluate 1,2-dioxygenase subunit alpha: BJAB0868_01310; benzoate/toluate 1,2-dioxygenase subunit beta: BJAB0868_01309.
  S-(Hydroxymethyl)glutathione <=> S-Formylglutathione. S-(Hydroxymethyl)glutathione + NAD+ <=> S-Formylglutathione + NADH + H+ (R06983, EC 1.1.1.284). Catalysed by S-(hydroxymethyl)glutathione dehydrogenase / alcohol dehydrogenase: BJAB0868_01936.
  S-Formylglutathione <=> Formate. S-Formylglutathione + H2O <=> Formate + Glutathione (R00527, EC 3.1.2.12). Catalysed by S-formylglutathione hydrolase: BJAB0868_00704.
  D-Gluconic acid <=> 6-Phospho-D-gluconate. ATP + D-Gluconic acid <=> ADP + 6-Phospho-D-gluconate (R01737, EC 2.7.1.12). Catalysed by gluconokinase: BJAB0868_00546.
  D-Gluconic acid <=> 2-Keto-D-gluconic acid. D-Gluconic acid + NADP+ <=> 2-Keto-D-gluconic acid + NADPH + H+ (R01739, EC 1.1.1.215). Catalysed by glyoxylate/hydroxypyruvate/2-ketogluconate reductase: BJAB0868_02488.
  L-Aspartate 4-semialdehyde <=> (2S,4S)-4-Hydroxy-2,3,4,5-tetrahydrodipicolinate. L-Aspartate 4-semialdehyde + Pyruvate <=> (2S,4S)-4-Hydroxy-2,3,4,5-tetrahydrodipicolinate + H2O (R10147, EC 4.3.3.7). Catalysed by 4-hydroxy-tetrahydrodipicolinate synthase: BJAB0868_00243, BJAB0868_01019, BJAB0868_03668.
  L-2,4-Diaminobutanoate <=> 1,3-Diaminopropane. L-2,4-Diaminobutanoate <=> 1,3-Diaminopropane + CO2 (R07650, EC 4.1.1.86). Catalysed by L-2,4-diaminobutyrate decarboxylase: BJAB0868_02698.
  3-Hydroxypimeloyl-CoA <=> 3-Oxopimeloyl-CoA. 3-Hydroxypimeloyl-CoA + NAD+ <=> 3-Oxopimeloyl-CoA + NADH + H+ (R05305, EC 1.1.1.35). Catalysed by 3-hydroxyacyl-CoA dehydrogenase / enoyl-CoA hydratase / 3-hydroxybutyryl-CoA epimerase: BJAB0868_03148; 3-hydroxyacyl-CoA dehydrogenase / enoyl-CoA hydratase / 3-hydroxybutyryl-CoA epimerase / enoyl-CoA isomerase: BJAB0868_00369.
  3-Oxopimeloyl-CoA <=> Glutaryl-CoA. 3-Oxopimeloyl-CoA + CoA <=> Glutaryl-CoA + Acetyl-CoA (R05586, EC 2.3.1.16). Catalysed by acetyl-CoA acyltransferase: BJAB0868_00368.
  Xanthine <=> Urate. Xanthine + NAD+ + H2O <=> Urate + NADH + H+ (R02103, EC 1.17.1.4). Catalysed by xanthine dehydrogenase small subunit: BJAB0868_02600; xanthine dehydrogenase large subunit: BJAB0868_02599.
  5-Hydroxyisourate <=> 5-Hydroxy-2-oxo-4-ureido-2,5-dihydro-1H-imidazole-5-carboxylate. 5-Hydroxyisourate + H2O <=> 5-Hydroxy-2-oxo-4-ureido-2,5-dihydro-1H-imidazole-5-carboxylate (R06601, EC 3.5.2.17). Catalysed by 5-hydroxyisourate hydrolase: BJAB0868_03599.
  5-Hydroxy-2-oxo-4-ureido-2,5-dihydro-1H-imidazole-5-carboxylate <=> (S)-Allantoin. 5-Hydroxy-2-oxo-4-ureido-2,5-dihydro-1H-imidazole-5-carboxylate <=> (S)-Allantoin + CO2 (R06604, EC 4.1.1.97). Catalysed by 2-oxo-4-hydroxy-4-carboxy-5-ureidoimidazoline decarboxylase: BJAB0868_03598.
  (S)-Allantoin <=> Allantoate. (S)-Allantoin + H2O <=> Allantoate (R02425, EC 3.5.2.5). Catalysed by allantoinase: BJAB0868_03597.
  Allantoate <=> (S)-Ureidoglycolate + Urea. Allantoate + H2O <=> (S)-Ureidoglycolate + Urea (R02422, EC 3.5.3.4). Catalysed by allantoicase: BJAB0868_03603.
  Urea <=> HCO3- + Ammonia. Urea + 2 H2O <=> HCO3- + 2 Ammonia (R13420, EC 3.5.1.5). Catalysed by urease subunit alpha: BJAB0868_01129; urease subunit beta: BJAB0868_01128; urease subunit gamma: BJAB0868_01127.
  Ammonia <=> L-Glutamine. ATP + L-Glutamate + Ammonia <=> ADP + Orthophosphate + L-Glutamine (R00253, EC 6.3.1.2). Catalysed by glutamine synthetase: BJAB0868_02589.
  (S)-Allantoin <=> (R)(-)-Allantoin (R03925, EC 5.1.99.3). Catalysed by allantoin racemase: BJAB0868_01601.
  Urate <=> 5-Hydroxyisourate. Urate + NADH + H+ + Oxygen <=> 5-Hydroxyisourate + NAD+ + H2O (R09514, EC 1.14.13.113). Catalysed by FAD-dependent urate hydroxylase: BJAB0868_03602.
  Acrylic acid <=> Acrylamide. Acrylic acid + Ammonia <=> Acrylamide + H2O (R05551, EC 3.5.1.4). Catalysed by amidase: BJAB0868_02115.
  3'-Phosphoadenylyl sulfate <=> Adenylyl sulfate. 3'-Phosphoadenylyl sulfate + H2O <=> Adenylyl sulfate + Orthophosphate (R00508, EC 3.1.3.7). Catalysed by 3'(2'), 5'-bisphosphate nucleotidase: BJAB0868_01765.
  Hydrogen sulfide <=> Polysulfide. n Hydrogen sulfide + n Quinone <=> Polysulfide + n Hydroquinone (R10152, EC 1.8.5.4). Catalysed by sulfide:quinone oxidoreductase: BJAB0868_01867.
  3-Oxoadipate <=> 3-Oxoadipyl-CoA. Succinyl-CoA + 3-Oxoadipate <=> Succinate + 3-Oxoadipyl-CoA (R02990, EC 2.8.3.6). Catalysed by 3-oxoadipate CoA-transferase, alpha subunit: BJAB0868_01510, BJAB0868_02098, BJAB0868_02141; 3-oxoadipate CoA-transferase, beta subunit: BJAB0868_01511, BJAB0868_02099, BJAB0868_02140.
  Thiosulfate <=> Sulfite. Thiosulfate + Cyanide ion <=> Sulfite + Thiocyanate (R01931, EC 2.8.1.1). Catalysed by thiosulfate/3-mercaptopyruvate sulfurtransferase: BJAB0868_03630.
  D-Glucose 1-phosphate <=> UDP-glucose. UTP + D-Glucose 1-phosphate <=> Diphosphate + UDP-glucose (R00289, EC 2.7.7.9). Catalysed by UTP--glucose-1-phosphate uridylyltransferase: BJAB0868_00106.
  UDP-glucose <=> UDP-glucuronate. UDP-glucose + H2O + 2 NAD+ <=> UDP-glucuronate + 2 NADH + 2 H+ (R00286, EC 1.1.1.22). Catalysed by UDPglucose 6-dehydrogenase: BJAB0868_00107.
  O-Phospho-L-serine <=> L-Serine. O-Phospho-L-serine + H2O <=> L-Serine + Orthophosphate (R00582, EC 3.1.3.3). Catalysed by phosphoserine phosphatase: BJAB0868_03635; phosphoserine / homoserine phosphotransferase: BJAB0868_03066.
  (R)-Lactate <=> Pyruvate. (R)-Lactate + NAD+ <=> Pyruvate + NADH + H+ (R00704, EC 1.1.1.28). Catalysed by D-lactate dehydrogenase (quinone): BJAB0868_00116.
  Ethanol <=> Acetaldehyde. Ethanol + NADP+ <=> Acetaldehyde + NADPH + H+ (R00746, EC 1.1.1.2). Catalysed by alcohol/geraniol dehydrogenase (NADP+): BJAB0868_03683; alcohol dehydrogenase (NADP+): BJAB0868_02014.
  Ethanol <=> Acetaldehyde. Ethanol + NAD+ <=> Acetaldehyde + NADH + H+ (R00754, EC 1.1.1.1). Catalysed by alcohol dehydrogenase: BJAB0868_02285, BJAB0868_02939; S-(hydroxymethyl)glutathione dehydrogenase / alcohol dehydrogenase: BJAB0868_01936; alcohol dehydrogenase: BJAB0868_02337.
  D-Fructose 1-phosphate <=> Glycerone phosphate. D-Fructose 1-phosphate <=> Glycerone phosphate + D-Glyceraldehyde (R02568, EC 4.1.2.13). Catalysed by fructose-bisphosphate aldolase, class II: BJAB0868_01715.
  alpha-D-Glucose <=> beta-D-Glucose (R01602, EC 5.1.3.3). Catalysed by aldose 1-epimerase: BJAB0868_01075.
  D-Glucose 1-phosphate <=> alpha-D-Glucose 6-phosphate (R00959, EC 5.4.2.2). Catalysed by phosphomannomutase / phosphoglucomutase: BJAB0868_00897.
  Butanoyl-CoA <=> Crotonoyl-CoA. Butanoyl-CoA + FAD <=> FADH2 + Crotonoyl-CoA (R01175, EC 1.3.8.1). Catalysed by butyryl-CoA dehydrogenase: BJAB0868_00148.
  Pyridoxamine <=> Pyridoxal. Pyridoxamine + H2O + Oxygen <=> Pyridoxal + Ammonia + Hydrogen peroxide (R01710, EC 1.4.3.5). Catalysed by pyridoxamine 5'-phosphate oxidase: BJAB0868_03565.
  Pyridoxine <=> Pyridoxal. Pyridoxine + Oxygen <=> Pyridoxal + Hydrogen peroxide (R01711, EC 1.4.3.5). Catalysed by pyridoxamine 5'-phosphate oxidase: BJAB0868_03565.
  L-Homoserine <=> O-Phospho-L-homoserine. ATP + L-Homoserine <=> ADP + O-Phospho-L-homoserine (R01771, EC 2.7.1.39). Catalysed by phosphoserine / homoserine phosphotransferase: BJAB0868_03066; homoserine kinase type II: BJAB0868_03489.
  O-Phospho-L-homoserine <=> L-Threonine. O-Phospho-L-homoserine + H2O <=> L-Threonine + Orthophosphate (R01466, EC 4.2.3.1). Catalysed by threonine synthase: BJAB0868_00308.
  L-Homoserine <=> L-Aspartate 4-semialdehyde. L-Homoserine + NAD+ <=> L-Aspartate 4-semialdehyde + NADH + H+ (R01773, EC 1.1.1.3). Catalysed by homoserine dehydrogenase: BJAB0868_00309, BJAB0868_01869.
  L-Homoserine <=> L-Aspartate 4-semialdehyde. L-Homoserine + NADP+ <=> L-Aspartate 4-semialdehyde + NADPH + H+ (R01775, EC 1.1.1.3). Catalysed by homoserine dehydrogenase: BJAB0868_00309, BJAB0868_01869.
  L-Homoserine <=> O-Succinyl-L-homoserine. Succinyl-CoA + L-Homoserine <=> CoA + O-Succinyl-L-homoserine (R01777, EC 2.3.1.46). Catalysed by homoserine O-acetyltransferase/O-succinyltransferase: BJAB0868_00531.
  N-Succinyl-LL-2,6-diaminoheptanedioate <=> LL-2,6-Diaminoheptanedioate. N-Succinyl-LL-2,6-diaminoheptanedioate + H2O <=> Succinate + LL-2,6-Diaminoheptanedioate (R02734, EC 3.5.1.18). Catalysed by succinyl-diaminopimelate desuccinylase: BJAB0868_03099.
  LL-2,6-Diaminoheptanedioate <=> meso-2,6-Diaminoheptanedioate (R02735, EC 5.1.1.7). Catalysed by diaminopimelate epimerase: BJAB0868_02845.
  meso-2,6-Diaminoheptanedioate <=> L-Lysine. meso-2,6-Diaminoheptanedioate <=> L-Lysine + CO2 (R00451, EC 4.1.1.20). Catalysed by diaminopimelate decarboxylase: BJAB0868_02846.
  L-Fuculose 1-phosphate <=> (S)-Lactaldehyde + Glycerone phosphate. L-Fuculose 1-phosphate <=> Glycerone phosphate + (S)-Lactaldehyde (R02262, EC 4.1.2.17). Catalysed by L-fuculose-phosphate aldolase: BJAB0868_00244.
  D-Fructose <=> D-Fructose 1-phosphate. Protein N(pi)-phospho-L-histidine + D-Fructose <=> Protein histidine + D-Fructose 1-phosphate (R03232, EC 2.7.1.202). Catalysed by fructose PTS system EIIBC or EIIC component: BJAB0868_02200.
  2-Carboxy-2,5-dihydro-5-oxofuran-2-acetate <=> 3-Carboxy-cis,cis-muconate (R03307, EC 5.5.1.2). Catalysed by 3-carboxy-cis,cis-muconate cycloisomerase: BJAB0868_02138.
  2-Carboxy-2,5-dihydro-5-oxofuran-2-acetate <=> 2-Oxo-2,3-dihydrofuran-5-acetate. 2-Carboxy-2,5-dihydro-5-oxofuran-2-acetate <=> 2-Oxo-2,3-dihydrofuran-5-acetate + CO2 (R03470, EC 4.1.1.44). Catalysed by 4-carboxymuconolactone decarboxylase: BJAB0868_01484, BJAB0868_02015, BJAB0868_02135, BJAB0868_02573.
  Geraniol <=> Geranial. Geraniol + NADP+ <=> Geranial + NADPH + H+ (R03581, EC 1.1.1.183). Catalysed by alcohol/geraniol dehydrogenase (NADP+): BJAB0868_03683.
  Geranoyl-CoA <=> 3-(4-Methylpent-3-en-1-yl)pent-2-enedioyl-CoA. ATP + Geranoyl-CoA + HCO3- <=> ADP + Orthophosphate + 3-(4-Methylpent-3-en-1-yl)pent-2-enedioyl-CoA (R03494, EC 6.4.1.5). Catalysed by geranyl-CoA carboxylase alpha subunit: BJAB0868_03249; geranyl-CoA carboxylase beta subunit: BJAB0868_03252.
  3-(4-Methylpent-3-en-1-yl)pent-2-enedioyl-CoA <=> 3-Hydroxy-3-(4-methylpent-3-en-1-yl)glutaryl-CoA. 3-Hydroxy-3-(4-methylpent-3-en-1-yl)glutaryl-CoA <=> 3-(4-Methylpent-3-en-1-yl)pent-2-enedioyl-CoA + H2O (R03493, EC 4.2.1.57). Catalysed by isohexenylglutaconyl-CoA hydratase: BJAB0868_03250.
  3-Hydroxy-3-(4-methylpent-3-en-1-yl)glutaryl-CoA <=> 7-Methyl-3-oxo-6-octenoyl-CoA. 3-Hydroxy-3-(4-methylpent-3-en-1-yl)glutaryl-CoA <=> 7-Methyl-3-oxo-6-octenoyl-CoA + Acetate (R08090, EC 4.1.3.4). Catalysed by hydroxymethylglutaryl-CoA lyase: BJAB0868_01519.
  7-Methyl-3-oxo-6-octenoyl-CoA <=> 5-Methylhex-4-enoyl-CoA + Acetyl-CoA. 7-Methyl-3-oxo-6-octenoyl-CoA + CoA <=> 5-Methylhex-4-enoyl-CoA + Acetyl-CoA (R08091, EC 2.3.1.16). Catalysed by acetyl-CoA acyltransferase: BJAB0868_00368.
  (2E)-5-Methylhexa-2,4-dienoyl-CoA <=> 3-Hydroxy-5-methylhex-4-enoyl-CoA. (2E)-5-Methylhexa-2,4-dienoyl-CoA + H2O <=> 3-Hydroxy-5-methylhex-4-enoyl-CoA (R08093, EC 4.2.1.17). Catalysed by enoyl-CoA hydratase: BJAB0868_00149, BJAB0868_01455, BJAB0868_01507; 3-hydroxyacyl-CoA dehydrogenase / enoyl-CoA hydratase / 3-hydroxybutyryl-CoA epimerase: BJAB0868_03148; 3-hydroxyacyl-CoA dehydrogenase / enoyl-CoA hydratase / 3-hydroxybutyryl-CoA epimerase / enoyl-CoA isomerase: BJAB0868_00369.
  3-Hydroxy-5-methylhex-4-enoyl-CoA <=> 5-Methyl-3-oxo-4-hexenoyl-CoA. 3-Hydroxy-5-methylhex-4-enoyl-CoA + NAD+ <=> 5-Methyl-3-oxo-4-hexenoyl-CoA + NADH + H+ (R08094, EC 1.1.1.35). Catalysed by 3-hydroxyacyl-CoA dehydrogenase / enoyl-CoA hydratase / 3-hydroxybutyryl-CoA epimerase: BJAB0868_03148; 3-hydroxyacyl-CoA dehydrogenase / enoyl-CoA hydratase / 3-hydroxybutyryl-CoA epimerase / enoyl-CoA isomerase: BJAB0868_00369.
  5-Methyl-3-oxo-4-hexenoyl-CoA <=> 3-Methylcrotonyl-CoA. 5-Methyl-3-oxo-4-hexenoyl-CoA + CoA <=> 3-Methylcrotonyl-CoA + Acetyl-CoA (R08095, EC 2.3.1.16). Catalysed by acetyl-CoA acyltransferase: BJAB0868_00368.
  2-Aminoethylphosphonate <=> Phosphonoacetaldehyde. 2-Aminoethylphosphonate + Pyruvate <=> Phosphonoacetaldehyde + L-Alanine (R04152, EC 2.6.1.37). Catalysed by 2-aminoethylphosphonate-pyruvate transaminase: BJAB0868_01494.
  O-Phospho-L-serine <=> 3-Phosphonooxypyruvate. O-Phospho-L-serine + 2-Oxoglutarate <=> 3-Phosphonooxypyruvate + L-Glutamate (R04173, EC 2.6.1.52). Catalysed by phosphoserine aminotransferase: BJAB0868_02830.
  2,3,4,5-Tetrahydrodipicolinate <=> (2S,4S)-4-Hydroxy-2,3,4,5-tetrahydrodipicolinate. 2,3,4,5-Tetrahydrodipicolinate + NAD+ + H2O <=> (2S,4S)-4-Hydroxy-2,3,4,5-tetrahydrodipicolinate + NADH + H+ (R04198, EC 1.17.1.8). Catalysed by 4-hydroxy-tetrahydrodipicolinate reductase: BJAB0868_03691.
  2,3,4,5-Tetrahydrodipicolinate <=> (2S,4S)-4-Hydroxy-2,3,4,5-tetrahydrodipicolinate. 2,3,4,5-Tetrahydrodipicolinate + NADP+ + H2O <=> (2S,4S)-4-Hydroxy-2,3,4,5-tetrahydrodipicolinate + NADPH + H+ (R04199, EC 1.17.1.8). Catalysed by 4-hydroxy-tetrahydrodipicolinate reductase: BJAB0868_03691.
  3-Chloro-cis,cis-muconate <=> Protoanemonin. 3-Chloro-cis,cis-muconate <=> Protoanemonin + Hydrochloric acid + CO2 (R05390, EC 5.5.1.1). Catalysed by muconate cycloisomerase: BJAB0868_02095.
  Protoanemonin <=> cis-Acetylacrylate. Protoanemonin + H2O <=> cis-Acetylacrylate (R05510, EC 3.1.1.45). Catalysed by carboxymethylenebutenolidase: BJAB0868_01904.
  2,3,4,5-Tetrahydrodipicolinate <=> N-Succinyl-2-L-amino-6-oxoheptanedioate. Succinyl-CoA + 2,3,4,5-Tetrahydrodipicolinate + H2O <=> CoA + N-Succinyl-2-L-amino-6-oxoheptanedioate (R04365, EC 2.3.1.117). Catalysed by 2,3,4,5-tetrahydropyridine-2,6-dicarboxylate N-succinyltransferase: BJAB0868_02784.
  N-Succinyl-LL-2,6-diaminoheptanedioate <=> N-Succinyl-2-L-amino-6-oxoheptanedioate. N-Succinyl-LL-2,6-diaminoheptanedioate + 2-Oxoglutarate <=> N-Succinyl-2-L-amino-6-oxoheptanedioate + L-Glutamate (R04475, EC 2.6.1.17). Catalysed by acetylornithine/N-succinyldiaminopimelate aminotransferase: BJAB0868_02188; N-succinyldiaminopimelate aminotransferase: BJAB0868_01627.
  cis-4-Carboxymethylenebut-2-en-4-olide <=> 2-Maleylacetate. cis-4-Carboxymethylenebut-2-en-4-olide + H2O <=> 2-Maleylacetate (R03893, EC 3.1.1.45). Catalysed by carboxymethylenebutenolidase: BJAB0868_01904.
  Chloroacetaldehyde <=> Chloroacetic acid. Chloroacetaldehyde + NAD+ + H2O <=> Chloroacetic acid + NADH + H+ (R05286, EC 1.2.1.3). Catalysed by aldehyde dehydrogenase (NAD+): BJAB0868_02649.
  4-Methylmuconolactone <=> 3-Methyl-cis,cis-hexadienedioate (R05300, EC 5.5.1.1). Catalysed by muconate cycloisomerase: BJAB0868_02095.
  trans-3-Chloro-2-propene-1-ol <=> trans-3-Chloroallyl aldehyde. trans-3-Chloro-2-propene-1-ol + NAD+ <=> trans-3-Chloroallyl aldehyde + NADH + H+ (R05233, EC 1.1.1.1). Catalysed by alcohol dehydrogenase: BJAB0868_02285, BJAB0868_02939; S-(hydroxymethyl)glutathione dehydrogenase / alcohol dehydrogenase: BJAB0868_01936; alcohol dehydrogenase: BJAB0868_02337.
  trans-3-Chloroallyl aldehyde <=> trans-3-Chloroacrylic acid. trans-3-Chloroallyl aldehyde + H2O <=> trans-3-Chloroacrylic acid + 2 H+ (R05237, EC 1.2.1.3). Catalysed by aldehyde dehydrogenase (NAD+): BJAB0868_02649.
  cis-3-Chloro-2-propene-1-ol <=> cis-3-Chloroallyl aldehyde. cis-3-Chloro-2-propene-1-ol + NAD+ <=> cis-3-Chloroallyl aldehyde + NADH + H+ (R05234, EC 1.1.1.1). Catalysed by alcohol dehydrogenase: BJAB0868_02285, BJAB0868_02939; S-(hydroxymethyl)glutathione dehydrogenase / alcohol dehydrogenase: BJAB0868_01936; alcohol dehydrogenase: BJAB0868_02337.
  cis-3-Chloroallyl aldehyde <=> cis-3-Chloroacrylic acid. cis-3-Chloroallyl aldehyde + H2O <=> cis-3-Chloroacrylic acid + 2 H+ (R05238, EC 1.2.1.3). Catalysed by aldehyde dehydrogenase (NAD+): BJAB0868_02649.
  Phenylacetaldehyde <=> Phenylacetic acid. Phenylacetaldehyde + NAD+ + H2O <=> Phenylacetic acid + NADH + H+ (R02536, EC 1.2.1.39). Catalysed by phenylacetaldehyde dehydrogenase: BJAB0868_02103.
  Benzoylacetyl-CoA <=> Benzoyl-CoA. Benzoylacetyl-CoA + CoA <=> Benzoyl-CoA + Acetyl-CoA (R05506, EC 2.3.1.16). Catalysed by acetyl-CoA acyltransferase: BJAB0868_00368.
  Phenylpropanoate <=> cis-3-(Carboxy-ethyl)-3,5-cyclo-hexadiene-1,2-diol. Phenylpropanoate + Oxygen + NADH + H+ <=> cis-3-(Carboxy-ethyl)-3,5-cyclo-hexadiene-1,2-diol + NAD+ (R06782, EC 1.14.12.19). Catalysed by 3-phenylpropionate/trans-cinnamate dioxygenase ferredoxin reductase component: BJAB0868_01060.
  4-Chlorocatechol <=> 3-Chloro-cis,cis-muconate. 4-Chlorocatechol + Oxygen <=> 3-Chloro-cis,cis-muconate (R04258, EC 1.13.11.1). Catalysed by catechol 1,2-dioxygenase: BJAB0868_02097.
  cis-2-Chloro-4-carboxymethylenebut-2-en-1,4-olide <=> 2-Chloromaleylacetate. cis-2-Chloro-4-carboxymethylenebut-2-en-1,4-olide + H2O <=> 2-Chloromaleylacetate (R05511, EC 3.1.1.45). Catalysed by carboxymethylenebutenolidase: BJAB0868_01904.
  trans-4-Carboxymethylenebut-2-en-4-olide <=> 2-Maleylacetate. trans-4-Carboxymethylenebut-2-en-4-olide + H2O <=> 2-Maleylacetate (R06838, EC 3.1.1.45). Catalysed by carboxymethylenebutenolidase: BJAB0868_01904.
  Urea-1-carboxylate <=> CO2. Urea-1-carboxylate + H2O <=> 2 CO2 + 2 Ammonia (R00005, EC 3.5.1.54). Catalysed by allophanate hydrolase: BJAB0868_01403.
  2,5-Dichloro-carboxymethylenebut-2-en-4-olide <=> 2,5-Dichloro-4-oxohex-2-enedioate. 2,5-Dichloro-carboxymethylenebut-2-en-4-olide + H2O <=> 2,5-Dichloro-4-oxohex-2-enedioate (R06835, EC 3.1.1.45). Catalysed by carboxymethylenebutenolidase: BJAB0868_01904.
  1-Hydroxymethylnaphthalene <=> 1-Naphthaldehyde. 1-Hydroxymethylnaphthalene + NAD+ <=> 1-Naphthaldehyde + NADH + H+ (R06917, EC 1.1.1.1). Catalysed by alcohol dehydrogenase: BJAB0868_02285, BJAB0868_02939; S-(hydroxymethyl)glutathione dehydrogenase / alcohol dehydrogenase: BJAB0868_01936; alcohol dehydrogenase: BJAB0868_02337.
  (2-Naphthyl)methanol <=> 2-Naphthaldehyde. (2-Naphthyl)methanol + NAD+ <=> 2-Naphthaldehyde + NADH + H+ (R06927, EC 1.1.1.1). Catalysed by alcohol dehydrogenase: BJAB0868_02285, BJAB0868_02939; S-(hydroxymethyl)glutathione dehydrogenase / alcohol dehydrogenase: BJAB0868_01936; alcohol dehydrogenase: BJAB0868_02337.
  2-Phenylacetamide <=> Phenylacetic acid. 2-Phenylacetamide + H2O <=> Phenylacetic acid + Ammonia (R02540, EC 3.5.1.4). Catalysed by amidase: BJAB0868_02115.
  Thiobenzamide <=> Thiobenzamide S-oxide. Thiobenzamide + Oxygen + NADPH + H+ <=> Thiobenzamide S-oxide + NADP+ + H2O (R07836, EC 1.14.13.-). Catalysed by monooxygenase: BJAB0868_01960.
  Thiobenzamide S-oxide <=> Thiobenzamide S,S-dioxide. Thiobenzamide S-oxide + NADPH + H+ + Oxygen <=> Thiobenzamide S,S-dioxide + NADP+ + H2O (R07837, EC 1.14.13.-). Catalysed by monooxygenase: BJAB0868_01960.
  Benzamide <=> Benzoate. Benzamide + H2O <=> Benzoate + Ammonia (R05590, EC 3.5.1.4). Catalysed by amidase: BJAB0868_02115.
  Trinitrotoluene <=> 4-Hydroxylamino-2,6-dinitrotoluene. Trinitrotoluene + 2 NADPH + 2 H+ <=> 4-Hydroxylamino-2,6-dinitrotoluene + 2 NADP+ + H2O (R08014, EC 1.-.-.-). Catalysed by nitroreductase / dihydropteridine reductase: BJAB0868_02349.
  Trinitrotoluene <=> 4-Hydroxylamino-2,6-dinitrotoluene. Trinitrotoluene + 2 NADH + 2 H+ <=> 4-Hydroxylamino-2,6-dinitrotoluene + 2 NAD+ + H2O (R08017, EC 1.-.-.-). Catalysed by nitroreductase / dihydropteridine reductase: BJAB0868_02349.
  Trinitrotoluene <=> 2-Hydroxylamino-4,6-dinitrotoluene. Trinitrotoluene + 2 NADH + 2 H+ <=> 2-Hydroxylamino-4,6-dinitrotoluene + 2 NAD+ + H2O (R08042, EC 1.-.-.-). Catalysed by nitroreductase / dihydropteridine reductase: BJAB0868_02349.
  Nerol <=> cis-Citral. Nerol + NADP+ <=> cis-Citral + NADPH + H+ (R08083, EC 1.1.1.183). Catalysed by alcohol/geraniol dehydrogenase (NADP+): BJAB0868_03683.
  2-Fluorobenzoate <=> 2-Fluorocyclohexadiene-cis,cis-1,2-diol-1-carboxylate. 2-Fluorobenzoate + NADH + H+ + Oxygen <=> 2-Fluorocyclohexadiene-cis,cis-1,2-diol-1-carboxylate + NAD+ (R08100, EC 1.14.12.10). Catalysed by benzoate/toluate 1,2-dioxygenase subunit alpha: BJAB0868_01310; benzoate/toluate 1,2-dioxygenase subunit beta: BJAB0868_01309.
  2-Fluorobenzoate <=> 6-Fluorocyclohexadiene-cis,cis-1,2-diol-1-carboxylate. 2-Fluorobenzoate + NADH + H+ + Oxygen <=> 6-Fluorocyclohexadiene-cis,cis-1,2-diol-1-carboxylate + NAD+ (R08101, EC 1.14.12.10). Catalysed by benzoate/toluate 1,2-dioxygenase subunit alpha: BJAB0868_01310; benzoate/toluate 1,2-dioxygenase subunit beta: BJAB0868_01309.
  3-Fluorocatechol <=> 2-Fluoro-cis,cis-muconate. 3-Fluorocatechol + Oxygen <=> 2-Fluoro-cis,cis-muconate (R08114, EC 1.13.11.1). Catalysed by catechol 1,2-dioxygenase: BJAB0868_02097.
  5-Fluoromuconolactone <=> 2-Maleylacetate. 5-Fluoromuconolactone + H2O <=> 2-Maleylacetate + Hydrofluoric acid (R08120, EC 3.1.1.45). Catalysed by carboxymethylenebutenolidase: BJAB0868_01904.
  4-Fluorocatechol <=> 3-Fluoro-cis,cis-muconate. 4-Fluorocatechol + Oxygen <=> 3-Fluoro-cis,cis-muconate (R08115, EC 1.13.11.1). Catalysed by catechol 1,2-dioxygenase: BJAB0868_02097.
  3-Fluoro-cis,cis-muconate <=> 4-Fluoromuconolactone (R08116, EC 5.5.1.1). Catalysed by muconate cycloisomerase: BJAB0868_02095.
  4-Fluoromuconolactone <=> 2-Maleylacetate. 4-Fluoromuconolactone + H2O <=> 2-Maleylacetate + Hydrofluoric acid (R08121, EC 3.1.1.45). Catalysed by carboxymethylenebutenolidase: BJAB0868_01904.
  3-Fluorobenzoate <=> 3-Fluorocyclohexadiene-cis,cis-1,2-diol-1-carboxylate. 3-Fluorobenzoate + NADH + Oxygen + H+ <=> 3-Fluorocyclohexadiene-cis,cis-1,2-diol-1-carboxylate + NAD+ (R08108, EC 1.14.12.10). Catalysed by benzoate/toluate 1,2-dioxygenase subunit alpha: BJAB0868_01310; benzoate/toluate 1,2-dioxygenase subunit beta: BJAB0868_01309.
  3-Fluorocyclohexadiene-cis,cis-1,2-diol-1-carboxylate <=> 3-Fluorocatechol. 3-Fluorocyclohexadiene-cis,cis-1,2-diol-1-carboxylate + NAD+ <=> 3-Fluorocatechol + NADH + CO2 + H+ (R08111, EC 1.3.1.25). Catalysed by dihydroxycyclohexadiene carboxylate dehydrogenase: BJAB0868_01307.
  3-Fluorobenzoate <=> 5-Fluorocyclohexadiene-cis,cis-1,2-diol-1-carboxylate. 3-Fluorobenzoate + NADH + H+ + Oxygen <=> 5-Fluorocyclohexadiene-cis,cis-1,2-diol-1-carboxylate + NAD+ (R08109, EC 1.14.12.10). Catalysed by benzoate/toluate 1,2-dioxygenase subunit alpha: BJAB0868_01310; benzoate/toluate 1,2-dioxygenase subunit beta: BJAB0868_01309.
  5-Fluorocyclohexadiene-cis,cis-1,2-diol-1-carboxylate <=> 4-Fluorocatechol. 5-Fluorocyclohexadiene-cis,cis-1,2-diol-1-carboxylate + NAD+ <=> 4-Fluorocatechol + NADH + CO2 + H+ (R08112, EC 1.3.1.25). Catalysed by dihydroxycyclohexadiene carboxylate dehydrogenase: BJAB0868_01307.
  4-Fluorobenzoate <=> 4-Fluorocyclohexadiene-cis,cis-1,2-diol-1-carboxylate. 4-Fluorobenzoate + NADH + H+ + Oxygen <=> 4-Fluorocyclohexadiene-cis,cis-1,2-diol-1-carboxylate + NAD+ (R08110, EC 1.14.12.10). Catalysed by benzoate/toluate 1,2-dioxygenase subunit alpha: BJAB0868_01310; benzoate/toluate 1,2-dioxygenase subunit beta: BJAB0868_01309.
  4-Fluorocyclohexadiene-cis,cis-1,2-diol-1-carboxylate <=> 4-Fluorocatechol. 4-Fluorocyclohexadiene-cis,cis-1,2-diol-1-carboxylate + NAD+ <=> 4-Fluorocatechol + NADH + CO2 + H+ (R08113, EC 1.3.1.25). Catalysed by dihydroxycyclohexadiene carboxylate dehydrogenase: BJAB0868_01307.
  Tetrachlorocatechol <=> Tetrachloro-cis,cis-muconate. Tetrachlorocatechol + Oxygen <=> Tetrachloro-cis,cis-muconate (R09134, EC 1.13.11.1). Catalysed by catechol 1,2-dioxygenase: BJAB0868_02097.
  2,3,5-Trichlorodienelactone <=> 2,3,5-Trichloromaleylacetate. 2,3,5-Trichlorodienelactone + H2O <=> 2,3,5-Trichloromaleylacetate (R09136, EC 3.1.1.45). Catalysed by carboxymethylenebutenolidase: BJAB0868_01904.
  3-Chloro-2-methyldienelactone <=> 3-Chloro-2-methylmaleylacetate. 3-Chloro-2-methyldienelactone + H2O <=> 3-Chloro-2-methylmaleylacetate (R09220, EC 3.1.1.45). Catalysed by carboxymethylenebutenolidase: BJAB0868_01904.
  2-Chloro-5-methyl-cis-dienelactone <=> 2-Chloro-5-methylmaleylacetate. 2-Chloro-5-methyl-cis-dienelactone + H2O <=> 2-Chloro-5-methylmaleylacetate (R09222, EC 3.1.1.45). Catalysed by carboxymethylenebutenolidase: BJAB0868_01904.
  (R)-Lactate <=> Methylglyoxal. (R)-Lactate <=> Methylglyoxal + H2O (R09796, EC 4.2.1.130). Catalysed by D-lactate dehydratase / protein deglycase: BJAB0868_03057.
  Methanesulfonic acid <=> Sulfite. Methanesulfonic acid + Reduced FMN + Oxygen <=> FMN + Sulfite + H2O + Formaldehyde (R10206, EC 1.14.14.34, 1.14.14.5). Catalysed by FMN reductase: BJAB0868_03549; alkanesulfonate monooxygenase: BJAB0868_00065.
  3,24-Dioxocholest-4-en-26-oyl-CoA <=> 3-Oxochol-4-en-24-oyl-CoA. 3,24-Dioxocholest-4-en-26-oyl-CoA + CoA <=> 3-Oxochol-4-en-24-oyl-CoA + Propanoyl-CoA (R13467, EC 2.3.1.16). Catalysed by acetyl-CoA acyltransferase: BJAB0868_00368.
  3,22-Dioxochol-4-en-24-oyl-CoA <=> 3-Oxopregnene-20-carboxyl-CoA. 3,22-Dioxochol-4-en-24-oyl-CoA + CoA <=> 3-Oxopregnene-20-carboxyl-CoA + Acetyl-CoA (R13471, EC 2.3.1.16). Catalysed by acetyl-CoA acyltransferase: BJAB0868_00368.
  3-[(3aS,4S,5R,7aS)-5-Hydroxy-7a-methyl-1-oxooctahydro-1H-inden-4-yl]-3-oxopropanoyl-CoA <=> (3aS,4S,5R,7aS)-5-Hydroxy-7a-methyl-1-oxooctahydro-1H-indene-4-carboxyl-CoA + Acetyl-CoA. 3-[(3aS,4S,5R,7aS)-5-Hydroxy-7a-methyl-1-oxooctahydro-1H-inden-4-yl]-3-oxopropanoyl-CoA + CoA <=> (3aS,4S,5R,7aS)-5-Hydroxy-7a-methyl-1-oxooctahydro-1H-indene-4-carboxyl-CoA + Acetyl-CoA (R13479, EC 2.3.1.16). Catalysed by acetyl-CoA acyltransferase: BJAB0868_00368.
  9-Carboxy-6-methyl-3,7-dioxononanoyl-CoA <=> 7-Carboxy-4-methyl-5-oxoheptanoyl-CoA. 9-Carboxy-6-methyl-3,7-dioxononanoyl-CoA + CoA <=> 7-Carboxy-4-methyl-5-oxoheptanoyl-CoA + Acetyl-CoA (R13483, EC 2.3.1.16). Catalysed by acetyl-CoA acyltransferase: BJAB0868_00368.
  Guanidine <=> Carboxyguanidine. ATP + Guanidine + HCO3- <=> ADP + Orthophosphate + Carboxyguanidine (R13626, EC 6.3.4.26). Catalysed by urea/guanidine carboxylase: BJAB0868_01396.

Other genes on the map:
  BJAB0868_03145: putative acyl-CoA transferases/carnitine dehydratase [K01796; EC 5.1.99.4]
  BJAB0868_03550: Coenzyme F420-dependent N5,N10-methylene tetrahydromethanopterin reductase-related flavin-dependent oxidoreductase [K17228; EC 1.14.14.35]

This pathway is Microbial metabolism in diverse environments - Acinetobacter baumannii BJAB0868.
KEGG pathway abaj01120

Modules complete in this genome:
  Pentose phosphate pathway, non-oxidative phase, fructose-6P => ribose-5P (M00007)
  Benzoate degradation, benzoate => catechol / methylbenzoate => methylcatechol (M00551)
  Catechol ortho-cleavage, catechol => 3-oxoadipate (M00568)
  Phosphate acetyltransferase-acetate kinase pathway, acetyl-CoA => acetate (M00579)
  CAM (Crassulacean acid metabolism), dark (M00168)
  Methylcitrate cycle (M00982)

Related pathways:
  Glycolysis / Gluconeogenesis; Citrate cycle (TCA cycle); Pentose phosphate pathway; Fructose and mannose metabolism; Ascorbate and aldarate metabolism; Purine metabolism; Glycine, serine and threonine metabolism; Lysine biosynthesis; Lysine degradation; Tyrosine metabolism; Phenylalanine metabolism; Chlorocyclohexane and chlorobenzene degradation; Benzoate degradation; Fluorobenzoate degradation; Phosphonate and phosphinate metabolism; Inositol phosphate metabolism; Pyruvate metabolism; Xylene degradation; Toluene degradation; Chloroalkane and chloroalkene degradation; Naphthalene degradation; Aminobenzoate degradation; Glyoxylate and dicarboxylate metabolism; Nitrotoluene degradation; Styrene degradation; Methane metabolism; Carbon fixation by Calvin cycle; Other carbon fixation pathways; Vitamin B6 metabolism; Nicotinate and nicotinamide metabolism; Atrazine degradation; Pinene, camphor and geraniol degradation; Nitrogen metabolism; Sulfur metabolism; Caprolactam degradation
